One subsystem of C_beijerinckii_791 (DriesClose/Validation-PaRMMoSaHN), a genome-scale metabolic model of an organism or community that the file does not name: 7 reactions and 3 genes.

1. ATP:choline phosphotransferase, EC 2.7.1.32
   ATP + Choline -> H+ + ADP + Phosphocholine  (cytosol)
   Genes: HFBJIN_23840
   KEGG R01021; MetaNetX MNXR96702

2. CTP:choline-phosphate cytidylyltransferase, EC 2.7.7.15
   CTP + Phosphocholine <-> PPi + CDPcholine  (cytosol)
   Genes: HFBJIN_23835
   KEGG R01890; MetaNetX MNXR96686

3. CDP-choline:1,2-diacyl-sn-glycerol cholinephosphotransferase, EC 2.7.8.2, 2.7.8.16
   CDPcholine + 1,2-Diacyl-sn-glycerol -> H+ + CMP + Lecithin  (cytosol)
   Genes: HFBJIN_07560
   KEGG R01321; MetaNetX MNXR106923

4. CDP-choline:1-alkyl-2-acetylglycerol cholinephosphotransferase, EC 2.7.8.2, 2.7.8.16
   CDPcholine + 1-Alkyl-2-acetyl-sn-glycerol <-> H+ + CMP + 2-Acetyl-1-alkyl-sn-glycero-3-phosphocholine  (cytosol)
   Genes: HFBJIN_07560
   KEGG R04321; MetaNetX MNXR108810

5. rxn07266, EC 2.7.8.2, 2.7.8.16
   CDPcholine + 1-Alkyl-2-acylglycerol <-> H+ + CMP + 1-Radyl-2-acyl-sn-glycero-3-phosphocholine  (cytosol)
   Genes: HFBJIN_07560
   MetaNetX MNXR95531

6. CTP:choline-phosphate cytidylyltransferase, EC 2.7.7.15
   CTP + 2-Trimethylaminoethylphosphonate <-> PPi + CMP-2-trimethylaminoethylphosphonate  (cytosol)
   Genes: HFBJIN_23835
   KEGG R02590; MetaNetX MNXR107600

7. CMP-N-trimethyl-2-aminoethylphosphonate:1,2-diacylglycerol cholinephosphotransferase, EC 2.7.8.2, 2.7.8.16
   CMP-2-trimethylaminoethylphosphonate + 1,2-Diacyl-sn-glycerol <-> H+ + CMP + Diacylglyceryl-2-trimethylaminoethylphosphonate  (cytosol)
   Genes: HFBJIN_07560
   KEGG R04922; MetaNetX MNXR109221

Genes: HFBJIN_23840, HFBJIN_23835, HFBJIN_07560

Subsystem: phosphatidylcholine biosynthesis I